L-proline degradation I in an organism or community that the file does not name
Subsystem of GCA_003697165.2 (dienerlab/2026_strain_course), a genome-scale metabolic model of an organism or community that the file does not name. It holds 8 reactions and 5 genes.

reaction | equation | compartment | EC | gene rule | PMID
rxn00183_c0: L-Glutamate 5-semialdehyde:NAD+ oxidoreductase | H2O + NAD + L-Glutamate5-semialdehyde -> 2 H+ + NADH + L-Glutamate | cytosol | 1.2.1.88 | CP033092_2_117 or CP033092_2_2327 or CP033092_2_2416 or CP033092_2_2861 | -
rxn02374_c0: L-glutamate 5-semialdehyde dehydratase (spontaneous) | L-Glutamate5-semialdehyde -> H2O + H+ + 1-Pyrroline-5-carboxylate | cytosol | - | - | -
rxn00503_c0: (S)-1-pyrroline-5-carboxylate:NAD+ oxidoreductase | 2 H2O + NAD + 1-Pyrroline-5-carboxylate -> H+ + NADH + L-Glutamate | cytosol | 1.2.1.88 | CP033092_2_117 or CP033092_2_2327 or CP033092_2_2416 or CP033092_2_2861 | -
rxn00504_c0: (S)-1-pyrroline-5-carboxylate:NADP+ oxidoreductase | 2 H2O + NADP + 1-Pyrroline-5-carboxylate -> H+ + NADPH + L-Glutamate | cytosol | 1.2.1.88 | CP033092_2_117 or CP033092_2_2327 or CP033092_2_2416 or CP033092_2_2861 | -
rxn03071_c0: L-1-Pyrroline-3-hydroxy-5-carboxylate:NAD+ oxidoreductase | 2 H2O + NAD + 3-Hydroxy-L-1-pyrroline-5-carboxylate <-> H+ + NADH + 4-Hydroxy-L-glutamate | cytosol | 1.2.1.88 | CP033092_2_117 or CP033092_2_2327 or CP033092_2_2416 or CP033092_2_2861 | -
rxn03072_c0: L-1-Pyrroline-3-hydroxy-5-carboxylate:NADP+ oxidoreductase | 2 H2O + NADP + 3-Hydroxy-L-1-pyrroline-5-carboxylate <-> H+ + NADPH + 4-Hydroxy-L-glutamate | cytosol | 1.2.1.88 | CP033092_2_117 or CP033092_2_2327 or CP033092_2_2416 or CP033092_2_2861 | -
rxn03424_c0: L-erythro-4-Hydroxyglutamate:NAD+ oxidoreductase | 2 H+ + NADH + 4-Hydroxy-L-glutamate <-> H2O + NAD + L-4-Hydroxyglutamatesemialdehyde | cytosol | 1.2.1.88 | CP033092_2_117 or CP033092_2_2327 or CP033092_2_2416 or CP033092_2_2861 | -
rxn13741_c0: proline oxidase | L-Proline + Ubiquinone-8 -> H+ + 1-Pyrroline-5-carboxylate + Ubiquinol-8 | cytosol | 1.5.5.2 | CP033092_2_2861 or CP033092_2_3413 | -

Genes: CP033092_2_117, CP033092_2_2327, CP033092_2_2416, CP033092_2_2861, CP033092_2_3413